Pathway: Nucleotide metabolism - Nitrospina watsonii
KEGG pathway nwt01232
Organism: Nitrospina watsonii (Prokaryotes > Bacteria > Nitrospinota > Nitrospina)
Genes are placed on KEGG's reference pathway by orthology. The organism may not use every step.
Class: Pathway map

Guanine ribonucleotide biosynthesis, IMP => GDP,GTP (module M00050, complete in this genome)
1) IMP => Xanthosine 5'-phosphate. IMP + NAD+ + H2O <=> Xanthosine 5'-phosphate + NADH + H+ (R01130, EC 1.1.1.205). Catalysed by IMP dehydrogenase: guaB (NSPWAT_0585).
2) Xanthosine 5'-phosphate => GMP. ATP + Xanthosine 5'-phosphate + Ammonia <=> AMP + Diphosphate + GMP (R01230, EC 6.3.5.2). Catalysed by GMP synthase (glutamine-hydrolysing): guaA (NSPWAT_0584). Alternatively: ATP + Xanthosine 5'-phosphate + L-Glutamine + H2O <=> AMP + Diphosphate + GMP + L-Glutamate (R01231, EC 6.3.5.2). Catalysed by GMP synthase (glutamine-hydrolysing): guaA.
3) GMP <=> GDP. ATP + GMP <=> ADP + GDP (R00332, EC 2.7.4.8). Catalysed by guanylate kinase: gmk (NSPWAT_1255).
4) GDP <=> GTP. ATP + GDP <=> ADP + GTP (R00330, EC 2.7.4.6). Catalysed by nucleoside-diphosphate kinase: ndk (NSPWAT_1170).

Pyrimidine ribonucleotide biosynthesis, UMP => UDP/UTP,CDP/CTP (module M00052, complete in this genome)
1) UMP <=> UDP. ATP + UMP <=> ADP + UDP (R00158, EC 2.7.4.22). Catalysed by uridylate kinase: pyrH (NSPWAT_0087).
2) UDP <=> UTP. ATP + UDP <=> ADP + UTP (R00156, EC 2.7.4.6). Catalysed by nucleoside-diphosphate kinase: ndk.
3) UTP => CTP. ATP + UTP + Ammonia <=> ADP + Orthophosphate + CTP (R00571, EC 6.3.4.2). Catalysed by CTP synthase: pyrG (NSPWAT_1635). Alternatively: ATP + UTP + L-Glutamine + H2O <=> ADP + Orthophosphate + CTP + L-Glutamate (R00573, EC 6.3.4.2). Catalysed by CTP synthase: pyrG.
4) CTP <=> CDP. ATP + CDP <=> ADP + CTP (R00570, EC 2.7.4.6). Catalysed by nucleoside-diphosphate kinase: ndk.

Adenine ribonucleotide biosynthesis, IMP => ADP,ATP (module M00049, complete in this genome)
1) IMP => N6-(1,2-Dicarboxyethyl)-AMP. GTP + IMP + L-Aspartate <=> GDP + Orthophosphate + N6-(1,2-Dicarboxyethyl)-AMP (R01135, EC 6.3.4.4). Catalysed by adenylosuccinate synthase: purA (NSPWAT_0909).
2) N6-(1,2-Dicarboxyethyl)-AMP => AMP. N6-(1,2-Dicarboxyethyl)-AMP <=> Fumarate + AMP (R01083, EC 4.3.2.2). Catalysed by adenylosuccinate lyase: purB (NSPWAT_0464).
3) AMP <=> ADP. ATP + AMP <=> 2 ADP (R00127, EC 2.7.4.3). Catalysed by adenylate kinase: adk (NSPWAT_2563).
4) ADP <=> ATP. ATP + NDP <=> ADP + Nucleoside triphosphate (R00331, EC 2.7.4.6). Catalysed by nucleoside-diphosphate kinase: ndk.

Deoxyribonucleotide biosynthesis, ADP/GDP/CDP/UDP => dATP/dGTP/dCTP/dUTP (module M00053, partly present)
1) ADP => dADP. dADP + Thioredoxin disulfide + H2O <=> Thioredoxin + ADP (R02017, EC 1.17.4.1). Catalysed by ribonucleoside-diphosphate reductase alpha chain: nrdJ (NSPWAT_0588).
2) dADP <=> dATP. ATP + dADP <=> ADP + dATP (R01137, EC 2.7.4.6). Catalysed by nucleoside-diphosphate kinase: ndk.
3) New starting compound: GDP => dGDP. dGDP + Thioredoxin disulfide + H2O <=> GDP + Thioredoxin (R02019, EC 1.17.4.1). Catalysed by ribonucleoside-diphosphate reductase alpha chain: nrdJ.
4) dGDP <=> dGTP. ATP + dGDP <=> ADP + dGTP (R01857, EC 2.7.4.6). Catalysed by nucleoside-diphosphate kinase: ndk.
5) New starting compound: CDP => dCDP. dCDP + Thioredoxin disulfide + H2O <=> Thioredoxin + CDP (R02024, EC 1.17.4.1). Catalysed by ribonucleoside-diphosphate reductase alpha chain: nrdJ.
6) dCDP <=> dCTP. ATP + dCDP <=> ADP + dCTP (R02326, EC 2.7.4.6). Catalysed by nucleoside-diphosphate kinase: ndk.
7) New starting compound: UDP <=> dUDP. dUDP + Thioredoxin disulfide + H2O <=> Thioredoxin + UDP (R02018, EC 1.17.4.1). Catalysed by ribonucleoside-diphosphate reductase alpha chain: nrdJ.
8) dUDP <=> dUTP. ATP + dUDP <=> ADP + dUTP (R02331, EC 2.7.4.6). Catalysed by nucleoside-diphosphate kinase: ndk.

Further reactions
- dUTP => dUMP. dUTP + H2O <=> dUMP + Diphosphate (R02100, EC 3.6.1.23). Catalysed by dUTP diphosphatase: NSPWAT_2217.
- dTDP <=> dTTP. ATP + dTDP <=> ADP + dTTP (R02093, EC 2.7.4.6). Catalysed by nucleoside-diphosphate kinase: ndk.
- IMP => Inosine. IMP + H2O <=> Inosine + Orthophosphate (R01126, EC 3.1.3.5). Catalysed by 5'/3'-nucleotidase: surE (NSPWAT_1058).
- AMP => Adenosine. AMP + H2O <=> Adenosine + Orthophosphate (R00183, EC 3.1.3.5). Catalysed by 5'/3'-nucleotidase: surE.
- GMP => Guanosine. GMP + H2O <=> Guanosine + Orthophosphate (R01227, EC 3.1.3.5). Catalysed by 5'/3'-nucleotidase: surE.
- Adenine <=> AMP. AMP + Diphosphate <=> Adenine + 5-Phospho-alpha-D-ribose 1-diphosphate (R00190, EC 2.4.2.7). Catalysed by adenine phosphoribosyltransferase: apt (NSPWAT_2715).
- dGTP => Deoxyguanosine. dGTP + H2O <=> Deoxyguanosine + Triphosphate (R01856, EC 3.1.5.1). Catalysed by dGTPase: NSPWAT_2221.
- dGMP => Deoxyguanosine. dGMP + H2O <=> Deoxyguanosine + Orthophosphate (R01968, EC 3.1.3.5). Catalysed by 5'/3'-nucleotidase: surE.
- dGMP <=> dGDP. ATP + dGMP <=> ADP + dGDP (R02090, EC 2.7.4.8). Catalysed by guanylate kinase: gmk.
- Uracil => UMP. UMP + Diphosphate <=> Uracil + 5-Phospho-alpha-D-ribose 1-diphosphate (R00966, EC 2.4.2.9). Catalysed by pyrimidine operon attenuation protein / uracil phosphoribosyltransferase: pyrR (NSPWAT_1454).
- UMP => Uridine. UMP + H2O <=> Uridine + Orthophosphate (R00963, EC 3.1.3.5). Catalysed by 5'/3'-nucleotidase: surE.
- CMP => Cytidine. CMP + H2O <=> Cytidine + Orthophosphate (R00511, EC 3.1.3.5). Catalysed by 5'/3'-nucleotidase: surE.
- CMP <=> CDP. ATP + CMP <=> ADP + CDP (R00512, EC 2.7.4.25). Catalysed by CMP/dCMP kinase: cmk (NSPWAT_2778).
- dUMP => Deoxyuridine. dUMP + H2O <=> Deoxyuridine + Orthophosphate (R02102, EC 3.1.3.5). Catalysed by 5'/3'-nucleotidase: surE.
- dCMP => Deoxycytidine. dCMP + H2O <=> Deoxycytidine + Orthophosphate (R01664, EC 3.1.3.5). Catalysed by 5'/3'-nucleotidase: surE.
- dCMP <=> dCDP. ATP + dCMP <=> ADP + dCDP (R01665, EC 2.7.4.25). Catalysed by CMP/dCMP kinase: cmk.
- dCTP => dUTP. dCTP + H2O <=> dUTP + Ammonia (R02325, EC 3.5.4.13). Catalysed by dCTP deaminase: NSPWAT_0056, NSPWAT_0379.
- dTMP => Thymidine. dTMP + H2O <=> Thymidine + Orthophosphate (R01569, EC 3.1.3.5). Catalysed by 5'/3'-nucleotidase: surE.
- dTTP => dTMP. dTTP + H2O <=> dTMP + Diphosphate (R11323, EC 3.6.1.9, 3.6.1.-). Catalysed by nucleoside triphosphate diphosphatase: mazG (NSPWAT_1042); nucleoside triphosphate pyrophosphatase: NSPWAT_2329.
- Xanthosine 5'-phosphate => Xanthosine. Xanthosine 5'-phosphate + H2O <=> Xanthosine + Orthophosphate (R02719, EC 3.1.3.5). Catalysed by 5'/3'-nucleotidase: surE.
- ATP => AMP. ATP + H2O <=> AMP + Diphosphate (R00087, EC 3.6.1.9). Catalysed by nucleoside triphosphate diphosphatase: mazG.
- GTP => GMP. GTP + H2O <=> GMP + Diphosphate (R00426, EC 3.6.1.9). Catalysed by nucleoside triphosphate diphosphatase: mazG.
- UTP => UMP. UTP + H2O <=> UMP + Diphosphate (R00662, EC 3.6.1.9, 3.6.1.-). Catalysed by nucleoside triphosphate diphosphatase: mazG; nucleoside triphosphate pyrophosphatase: NSPWAT_2329.
- CTP => CMP. CTP + H2O <=> CMP + Diphosphate (R00515, EC 3.6.1.9, 3.6.1.-). Catalysed by nucleoside triphosphate diphosphatase: mazG; nucleoside triphosphate pyrophosphatase: NSPWAT_2329.
- dIDP <=> dITP. ATP + dIDP <=> ADP + dITP (R03530, EC 2.7.4.6). Catalysed by nucleoside-diphosphate kinase: ndk.
- 2'-Deoxyinosine 5'-phosphate => Deoxyinosine. 2'-Deoxyinosine 5'-phosphate + H2O <=> Deoxyinosine + Orthophosphate (R12958, EC 3.1.3.5). Catalysed by 5'/3'-nucleotidase: surE.
- IDP <=> ITP. ATP + IDP <=> ADP + ITP (R00722, EC 2.7.4.6). Catalysed by nucleoside-diphosphate kinase: ndk.
- dAMP <=> dADP. ATP + dAMP <=> ADP + dADP (R01547, EC 2.7.4.3). Catalysed by adenylate kinase: adk.
- dAMP => Deoxyadenosine. dAMP + H2O <=> Deoxyadenosine + Orthophosphate (R02088, EC 3.1.3.5). Catalysed by 5'/3'-nucleotidase: surE.

Modules complete in this genome
- Adenine ribonucleotide biosynthesis, IMP => ADP,ATP (M00049)
- Guanine ribonucleotide biosynthesis, IMP => GDP,GTP (M00050)
- Pyrimidine ribonucleotide biosynthesis, UMP => UDP/UTP,CDP/CTP (M00052)
